# Cardiolipin Biosynthesis CL(i-13:0/a-13:0/i-18:0/i-22:0)[rac] (SMP0409003)

Organism: Mus musculus
Category: Metabolite Pathway / Metabolic

## Reactions among these elements
1. Dihydroxyacetone phosphate + NADH => Glycerol 3-phosphate + NAD; catalyst: Glycerol-3-phosphate dehydrogenase [NAD(+)], cytoplasmic (Gpd1)
2. Isotridecanoyl-CoA + Glycerol 3-phosphate => Coenzyme A + LysoPA(i-13:0/0:0); catalyst: Glycerol-3-phosphate acyltransferase
3. LysoPA(i-13:0/0:0) + Anteisotridecanoyl-CoA => PA(i-13:0/a-13:0) + Coenzyme A; catalyst: 1-Acyl-sn-glycerol-3-phosphate acyltransferase epsilon
4. Cytidine triphosphate + PA(i-13:0/a-13:0) => Pyrophosphate + CDP-DG(i-13:0/a-13:0); catalyst: Phosphatidate cytidylyltransferase 2
5. CDP-DG(i-13:0/a-13:0) + Glycerol 3-phosphate => PGP(i-13:0/a-13:0) + Cytidine monophosphate; catalyst: CDP-diacylglycerol--glycerol-3-phosphate 3-phosphatidyltransferase, mitochondrial

## Proteins
Glycerol-3-phosphate dehydrogenase [NAD(+)], cytoplasmic (Gpd1, P13707); Glycerol-3-phosphate dehydrogenase [NAD(+)], cytoplasmic (Gpd1, Q5DTS5); 1-Acyl-sn-glycerol-3-phosphate acyltransferase epsilon (Agpat5, Q9D1E8); 1-acyl-sn-glycerol-3-phosphate acyltransferase epsilon (Agpat5, Q8CGN6); Phosphatidate cytidylyltransferase 2 (Cds2, Q99L43); Phosphatidate cytidylyltransferase 2 (Cds2, Q6NSU1); CDP-diacylglycerol--glycerol-3-phosphate 3-phosphatidyltransferase, mitochondrial (Pgs1, Q8BHF7); CDP-diacylglycerol--glycerol-3-phosphate 3-phosphatidyltransferase, mitochondrial (Pgs1, Q8R4R7); Phosphatidylglycerophosphatase and protein-tyrosine phosphatase 1 (Ptpmt1, Q66GT5); Phosphatidylglycerophosphatase and protein-tyrosine phosphatase 1 (Ptpmt1, Q9D622); Glycerol-3-phosphate acyltransferase; Cardiolipin synthase

## Genes in the diagram
Gpam, Crls1

## Metabolites
Anteisotridecanoyl-CoA; CDP-DG(i-13:0/a-13:0); CDP-DG(i-18:0/i-22:0); Coenzyme A; Cytidine monophosphate; Cytidine triphosphate; Dihydroxyacetone phosphate; Glycerol 3-phosphate; Hydrogen Ion; Isotridecanoyl-CoA; LysoPA(i-13:0/0:0); NAD; NADH; PA(i-13:0/a-13:0); PG(16:0/16:0); PGP(i-13:0/a-13:0); Phosphate; Pyrophosphate; Water

## Summary
Cardiolipin (CL) is an important component of the inner mitochondrial membrane where it constitutes about 20% of the total lipid composition. It is essential for the optimal function of numerous enzymes that are involved in mitochondrial energy metabolism (Wikipedia). Cardiolipin biosynthesis occurs mainly in the mitochondria, but there also exists an alternative synthesis route for CDP-diacylglycerol that takes place in the endoplasmic reticulum. This second route may supplement this pathway. All membrane-localized enzymes are coloured dark green in the image. First, dihydroxyacetone phosphate (or glycerone phosphate) from glycolysis is used by the cytosolic enzyme glycerol-3-phosphate dehydrogenase [NAD(+)] to synthesize sn-glycerol 3-phosphate. Second, the mitochondrial outer membrane enzyme glycerol-3-phosphate acyltransferase esterifies an acyl-group to the sn-1 position of sn-glycerol 3-phosphate to form 1-acyl-sn-glycerol 3-phosphate (lysophosphatidic acid or LPA). Third, the enzyme 1-acyl-sn-glycerol-3-phosphate acyltransferase converts LPA into phosphatidic acid (PA or 1,2-diacyl-sn-glycerol 3-phosphate) by esterifying an acyl-group to the sn-2 position of the glycerol backbone. PA is then transferred to the inner mitochondrial membrane to continue cardiolipin synthesis. Fourth, magnesium-dependent phosphatidate cytidylyltransferase catalyzes the conversion of PA into CDP-diacylglycerol. Fifth, CDP-diacylglycerol--glycerol-3-phosphate 3-phosphatidyltransferase synthesizes phosphatidylglycerophosphate (PGP). Sixth, phosphatidylglycerophosphatase and protein-tyrosine phosphatase dephosphorylates PGP to form phosphatidylglycerol (PG). Last, cardiolipin synthase catalyzes the synthesis of cardiolipin by transferring a phosphatidyl group from a second CDP-diacylglycerol to PG. It requires a divalent metal cation cofactor.

## References
PMID 3027100, PMID 3755721, PMID 3015943, PMID 1721057, PMID 16682971, PMID 16141072